Biotin metabolism in Citrobacter freundii GTC 09629
Subsystem of AGORA2 Citrobacter freundii GTC 09629, a genome-scale metabolic model of Citrobacter freundii GTC 09629, version 2.01. It holds 19 reactions and 13 genes.

reaction | equation | compartment | EC | gene rule | PMID
AOXSr: 8-amino-7-oxononanoate synthase | L-alanine + H+ + Pimeloyl-CoA <-> 8-Amino-7-oxononanoate + CO2 + CoA | cytosol | 2.3.1.47 | - | -
AMAOTr: adenosylmethionine-8-amino-7-oxononanoate transaminase | 8-Amino-7-oxononanoate + S-Adenosyl-L-methionine <-> S-Adenosyl-4-methylthio-2-oxobutanoate + 7,8-Diaminononanoate | cytosol | 2.6.1.62 | 1297584.3.4111.peg | -
DBTS: dethiobiotin synthase | ATP + CO2 + 7,8-Diaminononanoate -> ADP + Dethiobiotin + 3 H+ + phosphate | cytosol | 6.3.3.3 | 1297584.3.2668.peg or 1297584.3.4115.peg | -
BTS4: Biotin synthase | S-Adenosyl-L-methionine + Dethiobiotin + Sulfur -> Biotin + 5-Deoxyadenosine + H+ + L-methionine | cytosol | 2.8.1.6 | 1297584.3.4112.peg | -
BAAH: Biotin-amide amidohydrolase | Biotin amide + H2O <-> Biotin + Ammonium | cytosol | - | H922_RS10720 or argE [WP_003028848.1] | -
BSORx: Biotin sulfoxide reductase | d-biotin d-sulfoxide + H+ + NADH -> Biotin + H2O + NAD+ | cytosol | 1.-.-.- | H922_RS15750 or WP_003024290.1 | -
BSORy: Biotin sulfoxide reductase | d-biotin d-sulfoxide + H+ + NADPH -> Biotin + H2O + NADP+ | cytosol | 1.-.-.- | H922_RS15750 or WP_003024290.1 | -
BTNCLi: biotin-carboxyl-carrier-protein:carbon-dioxide ligase (ADP-forming) | Holocarboxylase (biotin covalent bound to Lys residue of apoC) + ATP + Bicarbonate -> ADP + Carboxybiotin-carboxyl-carrier protein + H+ + phosphate | cytosol | - | (H922_RS07500 and unknown gene and H922_RS14275 and H922_RS14280) or purK [WP_003021869.1] | -
BTND1: Biotinidase (Biotin) | Biocytin + H2O -> Biotin + L-lysine | cytosol | 3.5.1.12 | argE [WP_003028848.1] or H922_RS10720 | -
MALCOAMT: Malonyl-CoA methyltransferase BioC | S-Adenosyl-L-methionine + Malonyl-CoA -> S-Adenosyl-L-homocysteine + Malonyl-CoA methyl ester | cytosol | 2.1.1.197 | - | -
MALCOACD: Malonyl-CoA condensation catalyzed by FabH | H+ + Malonyl-[acyl-carrier protein] + Malonyl-CoA methyl ester -> 3-ketoglutaryl-ACP methyl ester + CO2 + CoA | cytosol | - | - | -
3OAACPR1: 3-ketoacyl-ACP-reductase (FabG) | 3-ketoglutaryl-ACP methyl ester + H+ + NADPH -> 3-hydroxyglutaryl-ACP methyl ester + NADP+ | cytosol | - | - | -
3HACPR1: 3-hydroxyacyl-ACP-dehydratase (FabZ) | 3-hydroxyglutaryl-ACP methyl ester -> Enoylglutaryl-ACP methyl ester + H2O | cytosol | - | - | -
EACPR1: Enoyl-ACP-reductase (FabI) | Enoylglutaryl-ACP methyl ester + H+ + NADPH -> Glutaryl-ACP methyl ester + NADP+ | cytosol | - | - | -
GACPCD: Glutaryl-ACP condensation catalyzed by FabB or FabF | Glutaryl-ACP methyl ester + H+ + Malonyl-[acyl-carrier protein] -> 3-ketopimeloyl-ACP methyl ester + acyl carrier protein + CO2 | cytosol | - | - | -
3OAACPR2: 3-ketoacyl-ACP-reductase (FabG) | 3-ketopimeloyl-ACP methyl ester + H+ + NADPH -> 3-hydroxypimeloyl-ACP methyl ester + NADP+ | cytosol | - | - | -
3HACPR2: 3-hydroxyacyl-ACP-dehydratase (FabZ) | 3-hydroxypimeloyl-ACP methyl ester -> Enoylpimeloyl-ACP methyl ester + H2O | cytosol | - | - | -
EACPR2: Enoyl-ACP-reductase (FabI) | Enoylpimeloyl-ACP methyl ester + H+ + NADPH -> NADP+ + Pimeloyl-ACP methyl ester | cytosol | - | - | -
PMACPME: Cleavage of ester from pimeloyl-ACP methyl ester (BioH) | H2O + Pimeloyl-ACP methyl ester -> H+ + methanol + Pimeloyl-ACP | cytosol | 3.1.1.85 | 1297584.3.1327_4.peg | -